One subsystem of AGORA2 Salmonella enterica subsp enterica serovar Enteritidis str P125109, a genome-scale metabolic model of Salmonella enterica subsp enterica serovar Enteritidis str P125109, version 2.01: 14 reactions and 16 genes.

1. 3-Hydroxyphenylacetate,NADH:oxygen oxidoreductase (3-hydroxylating), EC 1.14.13.3
   3-Hydroxyphenylacetate + proton + Nicotinamide adenine dinucleotide - reduced + O2 => (3,4-dihydroxyphenyl)acetate + Water + Nicotinamide adenine dinucleotide  (cytosol)
   Genes: SEN_RS04980

2. 3,4-dihydroxyphenylacetate 2,3-dioxygenase, EC 1.13.11.15
   (3,4-dihydroxyphenyl)acetate + O2 => 5-Carboxymethyl-2-hydroxymuconate semialdehyde + proton  (cytosol)
   Genes: SEN_RS05000

3. 4 carboxy 2 hydroxymuconate 6 semialdehyde dehydrogenase, EC 1.1.1.312
   5-Carboxymethyl-2-hydroxymuconate semialdehyde + Water + Nicotinamide adenine dinucleotide => 5-Carboxymethyl-2-hydroxymuconate + 2 proton + Nicotinamide adenine dinucleotide - reduced  (cytosol)
   Genes: SEN_RS04995

4. 5 carboxymethyl 2 hydroxymuconate delta isomerase, EC 5.3.3.10
   5-Carboxymethyl-2-hydroxymuconate <=> 5-Carboxy-2-oxohept-3-enedioate  (cytosol)
   Genes: SEN_RS05005

5. 5 carboxy 2 oxohept 3 enedioate decarboxylation, EC 4.1.1.68
   5-Carboxy-2-oxohept-3-enedioate + proton => 2-Hydroxyhepta-2-4-dienedioate + Carbon dioxide  (cytosol)
   Genes: SEN_RS04990

6. 2-hydroxyhepta-2,4-diene-1,7-dioate isomerase, EC 4.1.1.68
   2-Hydroxyhepta-2-4-dienedioate <=> 2-Oxohept-3-ene-1,7-dioate  (cytosol)
   Genes: SEN_RS04990

7. 2-oxo-hept-3-ene-1,7-dioate hydratase, EC 4.2.1.-
   2-Oxohept-3-ene-1,7-dioate + Water => 2,4-Dihydroxyhept-2-enedioate  (cytosol)
   Genes: SEN_RS05010

8. 2,4-dihydroxyhept-2-ene-1,7-dioic acid aldolase, EC 4.1.2.52
   2,4-Dihydroxyhept-2-enedioate => Pyruvate + Succinic semialdehyde  (cytosol)
   Genes: SEN_RS05015

9. 4-hydroxyphenylacetate,nadh[c]:oxygen oxidoreductase (3-hydroxylating), EC 1.14.13.3
   4-hydroxyphenylacetate + proton + Nicotinamide adenine dinucleotide - reduced + O2 => (3,4-dihydroxyphenyl)acetate + Water + Nicotinamide adenine dinucleotide  (cytosol)
   Genes: SEN_RS04980

10. Arogenate dehydrogenase (NAD+), EC 1.3.1.43
   L-Arogenate + Nicotinamide adenine dinucleotide <=> Carbon dioxide + Nicotinamide adenine dinucleotide - reduced + L-tyrosine  (cytosol)
   Genes: 550537.3.2756_10_23.peg

11. 2-iminoacetate synthase
   S-Adenosyl-L-methionine + Nicotinamide adenine dinucleotide phosphate - reduced + L-tyrosine <=> 5-Deoxyadenosine + proton + Iminoglycine + L-methionine + Nicotinamide adenine dinucleotide phosphate + p-Cresol  (cytosol)
   Genes: 550537.3.4202.peg

12. Tyrosine Transaminase, EC 2.6.1.1, 2.6.1.5, 2.6.1.57, 2.6.1.9
   2-Oxoglutarate + L-tyrosine <=> 3-(4-hydroxyphenyl)pyruvate + L-glutamate  (cytosol)
   Genes: 550537.3.1587_21.peg or 550537.3.2195_20.peg or 550537.3.2818_21.peg or 550537.3.4154_21.peg or 550537.3.4273_16.peg or 550537.3.956_21.peg

13. prephenate dehydrogenase, EC 1.3.1.12
   Nicotinamide adenine dinucleotide + Prephenate => 3-(4-hydroxyphenyl)pyruvate + Carbon dioxide + Nicotinamide adenine dinucleotide - reduced  (cytosol)
   Genes: 550537.3.2756_10_23.peg

14. PrephenateNADP+ oxidoreductase(decarboxylating), EC 1.3.1.13
   Nicotinamide adenine dinucleotide phosphate + Prephenate => 3-(4-hydroxyphenyl)pyruvate + Carbon dioxide + Nicotinamide adenine dinucleotide phosphate - reduced  (cytosol)
   Genes: SEN_RS13480

Genes: 550537.3.4202.peg, SEN_RS04980, SEN_RS04995, SEN_RS04990, SEN_RS05005, SEN_RS05015, SEN_RS05000, 550537.3.2756_10_23.peg, SEN_RS05010, SEN_RS13480, 550537.3.1587_21.peg, 550537.3.2195_20.peg, 550537.3.2818_21.peg, 550537.3.4154_21.peg, 550537.3.4273_16.peg, 550537.3.956_21.peg

Subsystem: Tyrosine metabolism